2,4,6-trichlorophenol degradation in an organism or community that the file does not name
Subsystem of Andres (Talon-Jost/SynCom), a genome-scale metabolic model of an organism or community that the file does not name. It holds 3 reactions and 20 genes.

reaction | equation | compartment | EC | gene rule | PMID
rxn02141_c0: 3-oxoadipate:NAD+ oxidoreductase | H+ + NADH + Maleylacetate -> NAD + 3-Oxoadipate | cytosol | 1.3.1.32 | gnl_DSMZ_unitig_0_quiver_consensus_1266793_1265372 or gnl_DSMZ_unitig_0_quiver_consensus_1271623_1270190 or gnl_DSMZ_unitig_0_quiver_consensus_2336076_2337554 or gnl_DSMZ_unitig_0_quiver_consensus_240754_242169 or gnl_DSMZ_unitig_0_quiver_consensus_2675802_2677316 or gnl_DSMZ_unitig_0_quiver_consensus_3129301_3130752 or gnl_DSMZ_unitig_0_quiver_consensus_3474543_3475964 or gnl_DSMZ_unitig_0_quiver_consensus_3929091_3930542 or gnl_DSMZ_unitig_0_quiver_consensus_398718_397255 or gnl_DSMZ_unitig_0_quiver_consensus_4062040_4060589 or gnl_DSMZ_unitig_0_quiver_consensus_4098407_4096932 or gnl_DSMZ_unitig_0_quiver_consensus_4192404_4190944 or gnl_DSMZ_unitig_0_quiver_consensus_4339104_4340543 or gnl_DSMZ_unitig_0_quiver_consensus_4456542_4457891 or gnl_DSMZ_unitig_0_quiver_consensus_5575893_5574460 or gnl_DSMZ_unitig_0_quiver_consensus_5932829_5931387 or gnl_DSMZ_unitig_0_quiver_consensus_6231957_6233459 or gnl_DSMZ_unitig_0_quiver_consensus_6529508_6530965 or gnl_DSMZ_unitig_0_quiver_consensus_6859512_6858040 or gnl_DSMZ_unitig_0_quiver_consensus_839533_840981 | -
rxn02142_c0: 3-oxoadipate:NADP+ oxidoreductase | H+ + NADPH + Maleylacetate -> NADP + 3-Oxoadipate | cytosol | 1.3.1.32 | gnl_DSMZ_unitig_0_quiver_consensus_1266793_1265372 or gnl_DSMZ_unitig_0_quiver_consensus_1271623_1270190 or gnl_DSMZ_unitig_0_quiver_consensus_2336076_2337554 or gnl_DSMZ_unitig_0_quiver_consensus_240754_242169 or gnl_DSMZ_unitig_0_quiver_consensus_2675802_2677316 or gnl_DSMZ_unitig_0_quiver_consensus_3129301_3130752 or gnl_DSMZ_unitig_0_quiver_consensus_3474543_3475964 or gnl_DSMZ_unitig_0_quiver_consensus_3929091_3930542 or gnl_DSMZ_unitig_0_quiver_consensus_398718_397255 or gnl_DSMZ_unitig_0_quiver_consensus_4062040_4060589 or gnl_DSMZ_unitig_0_quiver_consensus_4098407_4096932 or gnl_DSMZ_unitig_0_quiver_consensus_4192404_4190944 or gnl_DSMZ_unitig_0_quiver_consensus_4339104_4340543 or gnl_DSMZ_unitig_0_quiver_consensus_4456542_4457891 or gnl_DSMZ_unitig_0_quiver_consensus_5575893_5574460 or gnl_DSMZ_unitig_0_quiver_consensus_5932829_5931387 or gnl_DSMZ_unitig_0_quiver_consensus_6231957_6233459 or gnl_DSMZ_unitig_0_quiver_consensus_6529508_6530965 or gnl_DSMZ_unitig_0_quiver_consensus_6859512_6858040 or gnl_DSMZ_unitig_0_quiver_consensus_839533_840981 | -
rxn16086_c0: maleylacetate reductase | H+ + NADH + 5-Methylmaleylacetate -> NAD + 2-Methyl-3-oxoadipate | cytosol | 1.3.1.32 | gnl_DSMZ_unitig_0_quiver_consensus_1266793_1265372 or gnl_DSMZ_unitig_0_quiver_consensus_1271623_1270190 or gnl_DSMZ_unitig_0_quiver_consensus_2336076_2337554 or gnl_DSMZ_unitig_0_quiver_consensus_240754_242169 or gnl_DSMZ_unitig_0_quiver_consensus_2675802_2677316 or gnl_DSMZ_unitig_0_quiver_consensus_3129301_3130752 or gnl_DSMZ_unitig_0_quiver_consensus_3474543_3475964 or gnl_DSMZ_unitig_0_quiver_consensus_3929091_3930542 or gnl_DSMZ_unitig_0_quiver_consensus_398718_397255 or gnl_DSMZ_unitig_0_quiver_consensus_4062040_4060589 or gnl_DSMZ_unitig_0_quiver_consensus_4098407_4096932 or gnl_DSMZ_unitig_0_quiver_consensus_4192404_4190944 or gnl_DSMZ_unitig_0_quiver_consensus_4339104_4340543 or gnl_DSMZ_unitig_0_quiver_consensus_4456542_4457891 or gnl_DSMZ_unitig_0_quiver_consensus_5575893_5574460 or gnl_DSMZ_unitig_0_quiver_consensus_5932829_5931387 or gnl_DSMZ_unitig_0_quiver_consensus_6231957_6233459 or gnl_DSMZ_unitig_0_quiver_consensus_6529508_6530965 or gnl_DSMZ_unitig_0_quiver_consensus_6859512_6858040 or gnl_DSMZ_unitig_0_quiver_consensus_839533_840981 | -